Metabolic pathways - Thioalkalivibrio nitratireducens (part 1 of 8)
KEGG pathway tni01100
Organism: Thioalkalivibrio nitratireducens (Prokaryotes > Bacteria > other Gammaproteobacteria > Thioalkalivibrio)
Derived from the reference map by orthology, which does not show that the pathway is active here.
Class: Pathway map

[Fatty acid biosynthesis, elongation (module M00083, complete in this genome)]
Step 1: Acetyl-[acyl-carrier protein] + Malonyl-[acyl-carrier protein] <=> Acetoacetyl-[acp]. Acetyl-[acyl-carrier protein] + Malonyl-[acyl-carrier protein] <=> Acetoacetyl-[acp] + CO2 + Acyl-carrier protein (R04355, EC 2.3.1.179). Catalysed by 3-oxoacyl-[acyl-carrier-protein] synthase II: fabF_[H] (TVNIR_1583).
Step 2: Acetoacetyl-[acp] <=> (3R)-3-Hydroxybutanoyl-[acyl-carrier protein]. (3R)-3-Hydroxybutanoyl-[acyl-carrier protein] + NADP+ <=> Acetoacetyl-[acp] + NADPH + H+ (R04533, EC 1.1.1.100). Catalysed by 3-oxoacyl-[acyl-carrier protein] reductase: fabG_[H] (TVNIR_1581), TVNIR_2307.
Step 3: (3R)-3-Hydroxybutanoyl-[acyl-carrier protein] <=> But-2-enoyl-[acyl-carrier protein]. (3R)-3-Hydroxybutanoyl-[acyl-carrier protein] <=> But-2-enoyl-[acyl-carrier protein] + H2O (R04428, EC 4.2.1.59). Catalysed by 3-hydroxyacyl-[acyl-carrier protein] dehydratase / trans-2-decenoyl-[acyl-carrier protein] isomerase: fabA_[H] (TVNIR_2372); 3-hydroxyacyl-[acyl-carrier-protein] dehydratase: fabZ_[H] (TVNIR_1961).
Step 4: But-2-enoyl-[acyl-carrier protein] <=> Butyryl-[acp]. Butyryl-[acp] + NAD+ <=> But-2-enoyl-[acyl-carrier protein] + NADH + H+ (R04429, EC 1.3.1.9). Catalysed by enoyl-[acyl-carrier protein] reductase I: fabI_[H] (TVNIR_2729). Alternatively: Butyryl-[acp] + NADP+ <=> But-2-enoyl-[acyl-carrier protein] + NADPH + H+ (R04430, EC 1.3.1.10). Catalysed by enoyl-[acyl-carrier protein] reductase I: fabI_[H].
Step 5: Butyryl-[acp] + Malonyl-[acyl-carrier protein] <=> 3-Oxohexanoyl-[acp]. Butyryl-[acp] + Malonyl-[acyl-carrier protein] <=> 3-Oxohexanoyl-[acp] + CO2 + Acyl-carrier protein (R04952, EC 2.3.1.179). Catalysed by 3-oxoacyl-[acyl-carrier-protein] synthase II: fabF_[H].
Step 6: 3-Oxohexanoyl-[acp] <=> (3R)-3-Hydroxyhexanoyl-[acyl-carrier protein]. (3R)-3-Hydroxyhexanoyl-[acyl-carrier protein] + NADP+ <=> 3-Oxohexanoyl-[acp] + NADPH + H+ (R04953, EC 1.1.1.100). Catalysed by 3-oxoacyl-[acyl-carrier protein] reductase: fabG_[H], TVNIR_2307.
Step 7: (3R)-3-Hydroxyhexanoyl-[acyl-carrier protein] <=> trans-Hex-2-enoyl-[acp]. (3R)-3-Hydroxyhexanoyl-[acyl-carrier protein] <=> trans-Hex-2-enoyl-[acp] + H2O (R04954, EC 4.2.1.59). Catalysed by 3-hydroxyacyl-[acyl-carrier protein] dehydratase / trans-2-decenoyl-[acyl-carrier protein] isomerase: fabA_[H]; 3-hydroxyacyl-[acyl-carrier-protein] dehydratase: fabZ_[H].
Step 8: trans-Hex-2-enoyl-[acp] <=> Hexanoyl-[acp]. Hexanoyl-[acp] + NAD+ <=> trans-Hex-2-enoyl-[acp] + NADH + H+ (R04955, EC 1.3.1.9). Catalysed by enoyl-[acyl-carrier protein] reductase I: fabI_[H]. Alternatively: Hexanoyl-[acp] + NADP+ <=> trans-Hex-2-enoyl-[acp] + NADPH + H+ (R04956, EC 1.3.1.10). Catalysed by enoyl-[acyl-carrier protein] reductase I: fabI_[H].
Step 9: Hexanoyl-[acp] + Malonyl-[acyl-carrier protein] <=> 3-Oxooctanoyl-[acp]. Hexanoyl-[acp] + Malonyl-[acyl-carrier protein] <=> 3-Oxooctanoyl-[acp] + CO2 + Acyl-carrier protein (R04957, EC 2.3.1.179). Catalysed by 3-oxoacyl-[acyl-carrier-protein] synthase II: fabF_[H].
Step 10: 3-Oxooctanoyl-[acp] <=> (3R)-3-Hydroxyoctanoyl-[acyl-carrier protein]. (3R)-3-Hydroxyoctanoyl-[acyl-carrier protein] + NADP+ <=> 3-Oxooctanoyl-[acp] + NADPH + H+ (R04536, EC 1.1.1.100). Catalysed by 3-oxoacyl-[acyl-carrier protein] reductase: fabG_[H], TVNIR_2307.
Step 11: (3R)-3-Hydroxyoctanoyl-[acyl-carrier protein] <=> trans-Oct-2-enoyl-[acp]. (3R)-3-Hydroxyoctanoyl-[acyl-carrier protein] <=> trans-Oct-2-enoyl-[acp] + H2O (R04537, EC 4.2.1.59). Catalysed by 3-hydroxyacyl-[acyl-carrier protein] dehydratase / trans-2-decenoyl-[acyl-carrier protein] isomerase: fabA_[H]; 3-hydroxyacyl-[acyl-carrier-protein] dehydratase: fabZ_[H].
Step 12: trans-Oct-2-enoyl-[acp] <=> Octanoyl-[acp]. Octanoyl-[acp] + NAD+ <=> trans-Oct-2-enoyl-[acp] + NADH + H+ (R04958, EC 1.3.1.9). Catalysed by enoyl-[acyl-carrier protein] reductase I: fabI_[H]. Alternatively: Octanoyl-[acp] + NADP+ <=> trans-Oct-2-enoyl-[acp] + NADPH + H+ (R04959, EC 1.3.1.10). Catalysed by enoyl-[acyl-carrier protein] reductase I: fabI_[H].
Step 13: Octanoyl-[acp] + Malonyl-[acyl-carrier protein] <=> 3-Oxodecanoyl-[acp]. Octanoyl-[acp] + Malonyl-[acyl-carrier protein] <=> 3-Oxodecanoyl-[acp] + CO2 + Acyl-carrier protein (R04960, EC 2.3.1.179). Catalysed by 3-oxoacyl-[acyl-carrier-protein] synthase II: fabF_[H].
Step 14: 3-Oxodecanoyl-[acp] <=> (3R)-3-Hydroxydecanoyl-[acyl-carrier protein]. (3R)-3-Hydroxydecanoyl-[acyl-carrier protein] + NADP+ <=> 3-Oxodecanoyl-[acp] + NADPH (R04534, EC 1.1.1.100). Catalysed by 3-oxoacyl-[acyl-carrier protein] reductase: fabG_[H], TVNIR_2307.
Step 15: (3R)-3-Hydroxydecanoyl-[acyl-carrier protein] <=> trans-Dec-2-enoyl-[acp]. (3R)-3-Hydroxydecanoyl-[acyl-carrier protein] <=> trans-Dec-2-enoyl-[acp] + H2O (R04535, EC 4.2.1.59). Catalysed by 3-hydroxyacyl-[acyl-carrier protein] dehydratase / trans-2-decenoyl-[acyl-carrier protein] isomerase: fabA_[H]; 3-hydroxyacyl-[acyl-carrier-protein] dehydratase: fabZ_[H].
Step 16: trans-Dec-2-enoyl-[acp] <=> Decanoyl-[acp]. Decanoyl-[acp] + NAD+ <=> trans-Dec-2-enoyl-[acp] + NADH + H+ (R04961, EC 1.3.1.9). Catalysed by enoyl-[acyl-carrier protein] reductase I: fabI_[H]. Alternatively: Decanoyl-[acp] + NADP+ <=> trans-Dec-2-enoyl-[acp] + NADPH + H+ (R04962, EC 1.3.1.10). Catalysed by enoyl-[acyl-carrier protein] reductase I: fabI_[H].
Step 17: Decanoyl-[acp] + Malonyl-[acyl-carrier protein] <=> 3-Oxododecanoyl-[acp]. Decanoyl-[acp] + Malonyl-[acyl-carrier protein] <=> 3-Oxododecanoyl-[acp] + CO2 + Acyl-carrier protein (R04963, EC 2.3.1.179). Catalysed by 3-oxoacyl-[acyl-carrier-protein] synthase II: fabF_[H].
Step 18: 3-Oxododecanoyl-[acp] <=> (3R)-3-Hydroxydodecanoyl-[acyl-carrier protein]. (3R)-3-Hydroxydodecanoyl-[acyl-carrier protein] + NADP+ <=> 3-Oxododecanoyl-[acp] + NADPH + H+ (R04964, EC 1.1.1.100). Catalysed by 3-oxoacyl-[acyl-carrier protein] reductase: fabG_[H], TVNIR_2307.
Step 19: (3R)-3-Hydroxydodecanoyl-[acyl-carrier protein] <=> trans-Dodec-2-enoyl-[acp]. (3R)-3-Hydroxydodecanoyl-[acyl-carrier protein] <=> trans-Dodec-2-enoyl-[acp] + H2O (R04965, EC 4.2.1.59). Catalysed by 3-hydroxyacyl-[acyl-carrier protein] dehydratase / trans-2-decenoyl-[acyl-carrier protein] isomerase: fabA_[H]; 3-hydroxyacyl-[acyl-carrier-protein] dehydratase: fabZ_[H].
Step 20: trans-Dodec-2-enoyl-[acp] <=> Dodecanoyl-[acyl-carrier protein]. Dodecanoyl-[acyl-carrier protein] + NAD+ <=> trans-Dodec-2-enoyl-[acp] + NADH + H+ (R04724, EC 1.3.1.9). Catalysed by enoyl-[acyl-carrier protein] reductase I: fabI_[H]. Alternatively: Dodecanoyl-[acyl-carrier protein] + NADP+ <=> trans-Dodec-2-enoyl-[acp] + NADPH + H+ (R04725, EC 1.3.1.10). Catalysed by enoyl-[acyl-carrier protein] reductase I: fabI_[H].
Step 21: Dodecanoyl-[acyl-carrier protein] + Malonyl-[acyl-carrier protein] <=> 3-Oxotetradecanoyl-[acp]. Dodecanoyl-[acyl-carrier protein] + Malonyl-[acyl-carrier protein] <=> 3-Oxotetradecanoyl-[acp] + CO2 + Acyl-carrier protein (R04726, EC 2.3.1.179). Catalysed by 3-oxoacyl-[acyl-carrier-protein] synthase II: fabF_[H].
Step 22: 3-Oxotetradecanoyl-[acp] <=> (3R)-3-Hydroxytetradecanoyl-[acyl-carrier protein]. (3R)-3-Hydroxytetradecanoyl-[acyl-carrier protein] + NADP+ <=> 3-Oxotetradecanoyl-[acp] + NADPH + H+ (R04566, EC 1.1.1.100). Catalysed by 3-oxoacyl-[acyl-carrier protein] reductase: fabG_[H], TVNIR_2307.
Step 23: (3R)-3-Hydroxytetradecanoyl-[acyl-carrier protein] <=> trans-Tetradec-2-enoyl-[acp]. (3R)-3-Hydroxytetradecanoyl-[acyl-carrier protein] <=> trans-Tetradec-2-enoyl-[acp] + H2O (R04568, EC 4.2.1.59). Catalysed by 3-hydroxyacyl-[acyl-carrier protein] dehydratase / trans-2-decenoyl-[acyl-carrier protein] isomerase: fabA_[H]; 3-hydroxyacyl-[acyl-carrier-protein] dehydratase: fabZ_[H].
Step 24: trans-Tetradec-2-enoyl-[acp] <=> Tetradecanoyl-[acp]. Tetradecanoyl-[acp] + NAD+ <=> trans-Tetradec-2-enoyl-[acp] + NADH + H+ (R04966, EC 1.3.1.9). Catalysed by enoyl-[acyl-carrier protein] reductase I: fabI_[H]. Alternatively: Tetradecanoyl-[acp] + NADP+ <=> trans-Tetradec-2-enoyl-[acp] + NADPH + H+ (R04967, EC 1.3.1.10). Catalysed by enoyl-[acyl-carrier protein] reductase I: fabI_[H].
Step 25: Tetradecanoyl-[acp] + Malonyl-[acyl-carrier protein] <=> 3-Oxohexadecanoyl-[acp]. Tetradecanoyl-[acp] + Malonyl-[acyl-carrier protein] <=> 3-Oxohexadecanoyl-[acp] + CO2 + Acyl-carrier protein (R04968, EC 2.3.1.179). Catalysed by 3-oxoacyl-[acyl-carrier-protein] synthase II: fabF_[H].
Step 26: 3-Oxohexadecanoyl-[acp] <=> (3R)-3-Hydroxypalmitoyl-[acyl-carrier protein]. (3R)-3-Hydroxypalmitoyl-[acyl-carrier protein] + NADP+ <=> 3-Oxohexadecanoyl-[acp] + NADPH + H+ (R04543, EC 1.1.1.100). Catalysed by 3-oxoacyl-[acyl-carrier protein] reductase: fabG_[H], TVNIR_2307.
Step 27: (3R)-3-Hydroxypalmitoyl-[acyl-carrier protein] <=> trans-Hexadec-2-enoyl-[acp]. (3R)-3-Hydroxypalmitoyl-[acyl-carrier protein] <=> trans-Hexadec-2-enoyl-[acp] + H2O (R04544, EC 4.2.1.59). Catalysed by 3-hydroxyacyl-[acyl-carrier protein] dehydratase / trans-2-decenoyl-[acyl-carrier protein] isomerase: fabA_[H]; 3-hydroxyacyl-[acyl-carrier-protein] dehydratase: fabZ_[H].
Step 28: trans-Hexadec-2-enoyl-[acp] <=> Hexadecanoyl-[acp]. Hexadecanoyl-[acp] + NAD+ <=> trans-Hexadec-2-enoyl-[acp] + NADH + H+ (R04969, EC 1.3.1.9). Catalysed by enoyl-[acyl-carrier protein] reductase I: fabI_[H]. Alternatively: Hexadecanoyl-[acp] + NADP+ <=> trans-Hexadec-2-enoyl-[acp] + NADPH + H+ (R04970, EC 1.3.1.10). Catalysed by enoyl-[acyl-carrier protein] reductase I: fabI_[H].

[Citrate cycle (TCA cycle, Krebs cycle) (module M00009, complete in this genome)]
Step 1: Acetyl-CoA + Oxaloacetate <=> Citrate. Citrate + CoA <=> Acetyl-CoA + H2O + Oxaloacetate (R00351, EC 2.3.3.1, 2.3.3.5). Catalysed by citrate synthase: gltA_[H] (TVNIR_1390); 2-methylcitrate synthase: prpC_[H] (TVNIR_3341).
Step 2: Citrate <=> Isocitrate. Citrate <=> cis-Aconitate + H2O (R01325, EC 4.2.1.3). Catalysed by aconitate hydratase A / 2-methylisocitrate dehydratase: acnA_[H] (TVNIR_1572). Then: Isocitrate <=> cis-Aconitate + H2O (R01900, EC 4.2.1.3). Catalysed by aconitate hydratase A / 2-methylisocitrate dehydratase: acnA_[H]. Alternatively: Citrate <=> Isocitrate (R01324, EC 4.2.1.3). Catalysed by aconitate hydratase A / 2-methylisocitrate dehydratase: acnA_[H].
Step 3: Isocitrate <=> 2-Oxoglutarate. Isocitrate + NADP+ <=> Oxalosuccinate + NADPH + H+ (R01899, EC 1.1.1.42). Catalysed by isocitrate dehydrogenase: icd_[H] (TVNIR_1576). Then: Oxalosuccinate <=> 2-Oxoglutarate + CO2 (R00268, EC 1.1.1.42). Catalysed by isocitrate dehydrogenase: icd_[H]. Alternatively: Isocitrate + NADP+ <=> 2-Oxoglutarate + CO2 + NADPH + H+ (R00267, EC 1.1.1.42). Catalysed by isocitrate dehydrogenase: icd_[H].
Step 4: 2-Oxoglutarate + Enzyme N6-(lipoyl)lysine => [Dihydrolipoyllysine-residue succinyltransferase] S-succinyldihydrolipoyllysine. 2-Oxoglutarate + Thiamin diphosphate <=> 3-Carboxy-1-hydroxypropyl-ThPP + CO2 (R00621, EC 1.2.4.2). Catalysed by 2-oxoglutarate dehydrogenase E1 component: sucA_[H] (TVNIR_3784). Then: 3-Carboxy-1-hydroxypropyl-ThPP + Enzyme N6-(lipoyl)lysine <=> [Dihydrolipoyllysine-residue succinyltransferase] S-succinyldihydrolipoyllysine + Thiamin diphosphate (R03316, EC 1.2.4.2). Catalysed by 2-oxoglutarate dehydrogenase E1 component: sucA_[H]. Alternatively: 2-Oxoglutarate + Enzyme N6-(lipoyl)lysine <=> [Dihydrolipoyllysine-residue succinyltransferase] S-succinyldihydrolipoyllysine + CO2 (R01700, EC 1.2.4.2). Catalysed by 2-oxoglutarate dehydrogenase E1 component: sucA_[H].
Step 5: [Dihydrolipoyllysine-residue succinyltransferase] S-succinyldihydrolipoyllysine => Succinyl-CoA + Enzyme N6-(dihydrolipoyl)lysine. Succinyl-CoA + Enzyme N6-(dihydrolipoyl)lysine <=> CoA + [Dihydrolipoyllysine-residue succinyltransferase] S-succinyldihydrolipoyllysine (R02570, EC 2.3.1.61). Catalysed by 2-oxoglutarate dehydrogenase E2 component (dihydrolipoamide succinyltransferase): sucB_[H] (TVNIR_3783).
Step 6: Enzyme N6-(dihydrolipoyl)lysine <=> Enzyme N6-(lipoyl)lysine. Enzyme N6-(dihydrolipoyl)lysine + NAD+ <=> Enzyme N6-(lipoyl)lysine + NADH + H+ (R07618, EC 1.8.1.4). Catalysed by dihydrolipoyl dehydrogenase: lpdA_[H] (TVNIR_2664), lpd_[H] (TVNIR_3402).
Step 7: Succinyl-CoA <=> Succinate. ATP + Succinate + CoA <=> ADP + Orthophosphate + Succinyl-CoA (R00405, EC 6.2.1.5). Catalysed by succinyl-CoA synthetase alpha subunit: sucD_[H] (TVNIR_2487); succinyl-CoA synthetase beta subunit: sucC_[H] (TVNIR_2488).
Step 8: Succinate <=> Fumarate. Quinone + Succinate <=> Hydroquinone + Fumarate (R02164, EC 1.3.5.1). Catalysed by succinate dehydrogenase flavoprotein subunit: frdA_[H] (TVNIR_1263); succinate dehydrogenase flavoprotein subunit: sdhA_[H] (TVNIR_1445); succinate dehydrogenase iron-sulfur subunit: sdhB_[H] (TVNIR_1446); succinate dehydrogenase cytochrome b subunit: sdhC_[H] (TVNIR_1443); succinate dehydrogenase membrane anchor subunit: TVNIR_1444; succinate dehydrogenase iron-sulfur subunit: frdB_[H] (TVNIR_1264); succinate dehydrogenase subunit C: frdC_[H] (TVNIR_1262).
Step 9: Fumarate <=> (S)-Malate. (S)-Malate <=> Fumarate + H2O (R01082, EC 4.2.1.2). Catalysed by fumarate hydratase, class II: fumC_[H] (TVNIR_1571).
Step 10: (S)-Malate <=> Oxaloacetate. (S)-Malate + NAD+ <=> Oxaloacetate + NADH + H+ (R00342, EC 1.1.1.37). Catalysed by malate dehydrogenase: mdh_[H] (TVNIR_0224).

[Valine/isoleucine biosynthesis, pyruvate => valine / 2-oxobutanoate => isoleucine (module M00019, complete in this genome)]
Step 1: Pyruvate <=> (S)-2-Acetolactate. (S)-2-Acetolactate + CO2 <=> 2 Pyruvate (R00226, EC 2.2.1.6). Catalysed by acetolactate synthase I/II/III large subunit: budB_[H] (TVNIR_1006), ilvI_[H] (TVNIR_3225); acetolactate synthase I/III small subunit: ilvH_[H] (TVNIR_3224).
Step 2: (S)-2-Acetolactate <=> 3-Hydroxy-3-methyl-2-oxobutanoic acid (R05071, EC 1.1.1.86). Catalysed by ketol-acid reductoisomerase: ilvC_[H] (TVNIR_3223).
Step 3: 3-Hydroxy-3-methyl-2-oxobutanoic acid => (R)-2,3-Dihydroxy-3-methylbutanoate. (R)-2,3-Dihydroxy-3-methylbutanoate + NADP+ <=> 3-Hydroxy-3-methyl-2-oxobutanoic acid + NADPH + H+ (R04440, EC 1.1.1.86). Catalysed by ketol-acid reductoisomerase: ilvC_[H].
  Alternative to steps 2-3: (S)-2-Acetolactate => (R)-2,3-Dihydroxy-3-methylbutanoate. (R)-2,3-Dihydroxy-3-methylbutanoate + NADP+ <=> (S)-2-Acetolactate + NADPH + H+ (R04439, EC 1.1.1.86). Catalysed by ketol-acid reductoisomerase: ilvC_[H].
Step 4: (R)-2,3-Dihydroxy-3-methylbutanoate <=> 3-Methyl-2-oxobutanoic acid. (R)-2,3-Dihydroxy-3-methylbutanoate <=> 3-Methyl-2-oxobutanoic acid + H2O (R04441, EC 4.2.1.9). Catalysed by dihydroxy-acid dehydratase: TVNIR_0459, TVNIR_3072.
Step 5: 3-Methyl-2-oxobutanoic acid <=> L-Valine. L-Valine + 2-Oxoglutarate <=> 3-Methyl-2-oxobutanoic acid + L-Glutamate (R01214, EC 2.6.1.42). Catalysed by branched-chain amino acid aminotransferase: ilvE_[H] (TVNIR_0503).
Step 6: New starting compound: 2-Oxobutanoate <=> (S)-2-Aceto-2-hydroxybutanoate. Pyruvate + 2-Oxobutanoate <=> (S)-2-Aceto-2-hydroxybutanoate + CO2 (R08648, EC 2.2.1.6). Catalysed by acetolactate synthase I/II/III large subunit: budB_[H], ilvI_[H]; acetolactate synthase I/III small subunit: ilvH_[H].
Step 7: (S)-2-Aceto-2-hydroxybutanoate <=> (R)-3-Hydroxy-3-methyl-2-oxopentanoate (R05069, EC 1.1.1.86). Catalysed by ketol-acid reductoisomerase: ilvC_[H].
Step 8: (R)-3-Hydroxy-3-methyl-2-oxopentanoate => (R)-2,3-Dihydroxy-3-methylpentanoate. (R)-2,3-Dihydroxy-3-methylpentanoate + NADP+ <=> (R)-3-Hydroxy-3-methyl-2-oxopentanoate + NADPH + H+ (R05068, EC 1.1.1.86). Catalysed by ketol-acid reductoisomerase: ilvC_[H].
Step 9: (R)-2,3-Dihydroxy-3-methylpentanoate <=> (S)-3-Methyl-2-oxopentanoic acid. (R)-2,3-Dihydroxy-3-methylpentanoate <=> (S)-3-Methyl-2-oxopentanoic acid + H2O (R05070, EC 4.2.1.9). Catalysed by dihydroxy-acid dehydratase: TVNIR_0459, TVNIR_3072.
Step 10: (S)-3-Methyl-2-oxopentanoic acid <=> L-Isoleucine. L-Isoleucine + 2-Oxoglutarate <=> (S)-3-Methyl-2-oxopentanoic acid + L-Glutamate (R02199, EC 2.6.1.42). Catalysed by branched-chain amino acid aminotransferase: ilvE_[H].

[De novo purine biosynthesis, PRPP + glutamine => IMP (module M00048, complete in this genome)]
Step 1: 5-Phospho-alpha-D-ribose 1-diphosphate + L-Glutamine <=> 5-Phosphoribosylamine. 5-Phosphoribosylamine + Diphosphate + L-Glutamate <=> L-Glutamine + 5-Phospho-alpha-D-ribose 1-diphosphate + H2O (R01072, EC 2.4.2.14). Catalysed by amidophosphoribosyltransferase: purF_[H] (TVNIR_1226).
Step 2: 5-Phosphoribosylamine <=> 5'-Phosphoribosylglycinamide. ATP + 5-Phosphoribosylamine + Glycine <=> ADP + Orthophosphate + 5'-Phosphoribosylglycinamide (R04144, EC 6.3.4.13). Catalysed by phosphoribosylamine---glycine ligase: purD_[H] (TVNIR_0232).
Step 3: 5'-Phosphoribosylglycinamide <=> 5'-Phosphoribosyl-N-formylglycinamide. 10-Formyltetrahydrofolate + 5'-Phosphoribosylglycinamide <=> Tetrahydrofolate + 5'-Phosphoribosyl-N-formylglycinamide (R04325, EC 2.1.2.2). Catalysed by phosphoribosylglycinamide formyltransferase 1: purN_[H] (TVNIR_3400).
Step 4: 5'-Phosphoribosyl-N-formylglycinamide <=> 2-(Formamido)-N1-(5'-phosphoribosyl)acetamidine. ATP + 5'-Phosphoribosyl-N-formylglycinamide + L-Glutamine + H2O <=> ADP + Orthophosphate + 2-(Formamido)-N1-(5'-phosphoribosyl)acetamidine + L-Glutamate (R04463, EC 6.3.5.3). Catalysed by phosphoribosylformylglycinamidine synthase: purL_[H] (TVNIR_1832).
Step 5: 2-(Formamido)-N1-(5'-phosphoribosyl)acetamidine <=> Aminoimidazole ribotide. ATP + 2-(Formamido)-N1-(5'-phosphoribosyl)acetamidine <=> ADP + Orthophosphate + Aminoimidazole ribotide (R04208, EC 6.3.3.1). Catalysed by phosphoribosylformylglycinamidine cyclo-ligase: purM_[H] (TVNIR_3399).
Step 6: Aminoimidazole ribotide <=> 5-Carboxyamino-1-(5-phospho-D-ribosyl)imidazole. ATP + Aminoimidazole ribotide + HCO3- <=> ADP + Orthophosphate + 5-Carboxyamino-1-(5-phospho-D-ribosyl)imidazole (R07404, EC 6.3.4.18). Catalysed by 5-(carboxyamino)imidazole ribonucleotide synthase: purK_[H] (TVNIR_0348).
Step 7: 5-Carboxyamino-1-(5-phospho-D-ribosyl)imidazole <=> 1-(5-Phospho-D-ribosyl)-5-amino-4-imidazolecarboxylate (R07405, EC 5.4.99.18). Catalysed by 5-(carboxyamino)imidazole ribonucleotide mutase: purE_[H] (TVNIR_0347).
Step 8: 1-(5-Phospho-D-ribosyl)-5-amino-4-imidazolecarboxylate <=> 1-(5'-Phosphoribosyl)-5-amino-4-(N-succinocarboxamide)-imidazole. ATP + 1-(5-Phospho-D-ribosyl)-5-amino-4-imidazolecarboxylate + L-Aspartate <=> ADP + Orthophosphate + 1-(5'-Phosphoribosyl)-5-amino-4-(N-succinocarboxamide)-imidazole (R04591, EC 6.3.2.6). Catalysed by phosphoribosylaminoimidazole-succinocarboxamide synthase: purC_[H] (TVNIR_0346).
Step 9: 1-(5'-Phosphoribosyl)-5-amino-4-(N-succinocarboxamide)-imidazole <=> 1-(5'-Phosphoribosyl)-5-amino-4-imidazolecarboxamide. 1-(5'-Phosphoribosyl)-5-amino-4-(N-succinocarboxamide)-imidazole <=> Fumarate + 1-(5'-Phosphoribosyl)-5-amino-4-imidazolecarboxamide (R04559, EC 4.3.2.2). Catalysed by adenylosuccinate lyase: purB_[H] (TVNIR_1570).
Step 10: 1-(5'-Phosphoribosyl)-5-amino-4-imidazolecarboxamide <=> 1-(5'-Phosphoribosyl)-5-formamido-4-imidazolecarboxamide. 10-Formyltetrahydrofolate + 1-(5'-Phosphoribosyl)-5-amino-4-imidazolecarboxamide <=> Tetrahydrofolate + 1-(5'-Phosphoribosyl)-5-formamido-4-imidazolecarboxamide (R04560, EC 2.1.2.3). Catalysed by phosphoribosylaminoimidazolecarboxamide formyltransferase / IMP cyclohydrolase: purH_[H] (TVNIR_0233).
Step 11: 1-(5'-Phosphoribosyl)-5-formamido-4-imidazolecarboxamide <=> IMP. IMP + H2O <=> 1-(5'-Phosphoribosyl)-5-formamido-4-imidazolecarboxamide (R01127, EC 3.5.4.10). Catalysed by phosphoribosylaminoimidazolecarboxamide formyltransferase / IMP cyclohydrolase: purH_[H].

[Heme biosynthesis, plants and bacteria, glutamate => heme (module M00121, complete in this genome)]
Step 1: L-Glutamate <=> L-Glutamyl-tRNA(Glu). tRNA(Glu) + L-Glutamate + ATP <=> L-Glutamyl-tRNA(Glu) + Diphosphate + AMP (R05578, EC 6.1.1.17). Catalysed by glutamyl-tRNA synthetase: gltX2_[H] (TVNIR_1359).
Step 2: L-Glutamyl-tRNA(Glu) <=> (S)-4-Amino-5-oxopentanoate. L-Glutamyl-tRNA(Glu) + NADPH + H+ <=> (S)-4-Amino-5-oxopentanoate + tRNA(Glu) + NADP+ (R04109, EC 1.2.1.70). Catalysed by glutamyl-tRNA reductase: hemA_[H] (TVNIR_2677).
Step 3: (S)-4-Amino-5-oxopentanoate <=> 5-Aminolevulinate. 5-Aminolevulinate <=> (S)-4-Amino-5-oxopentanoate (R02272, EC 5.4.3.8). Catalysed by glutamate-1-semialdehyde 2,1-aminomutase: hemL_[H] (TVNIR_3454).
Step 4: 5-Aminolevulinate <=> Porphobilinogen. 2 5-Aminolevulinate <=> Porphobilinogen + 2 H2O (R00036, EC 4.2.1.24). Catalysed by porphobilinogen synthase: hemB_[H] (TVNIR_0409).
Step 5: Porphobilinogen <=> Hydroxymethylbilane. 4 Porphobilinogen + H2O <=> Hydroxymethylbilane + 4 Ammonia (R00084, EC 2.5.1.61). Catalysed by hydroxymethylbilane synthase: hemC_[H] (TVNIR_3829).
Step 6: Hydroxymethylbilane <=> Uroporphyrinogen III. Hydroxymethylbilane <=> Uroporphyrinogen III + H2O (R03165, EC 4.2.1.75). Catalysed by uroporphyrinogen-III synthase: hemD_[H] (TVNIR_3828).
Step 7: Uroporphyrinogen III <=> Coproporphyrinogen III. Uroporphyrinogen III <=> Coproporphyrinogen III + 4 CO2 (R03197, EC 4.1.1.37). Catalysed by uroporphyrinogen decarboxylase: hemE_[H] (TVNIR_3476).
Step 8: Coproporphyrinogen III <=> Protoporphyrinogen IX. Coproporphyrinogen III + Oxygen <=> Protoporphyrinogen IX + 2 CO2 + 2 H2O (R03220, EC 1.3.3.3). Catalysed by coproporphyrinogen III oxidase: hemF_[H] (TVNIR_0410). Alternatively: Coproporphyrinogen III + 2 S-Adenosyl-L-methionine <=> Protoporphyrinogen IX + 2 CO2 + 2 L-Methionine + 2 5'-Deoxyadenosine (R06895, EC 1.3.98.3). Catalysed by oxygen-independent coproporphyrinogen III oxidase: hemN_[H] (TVNIR_2183).
Step 9: Protoporphyrinogen IX <=> Protoporphyrin. Protoporphyrinogen IX + 3 Oxygen <=> Protoporphyrin + 3 Hydrogen peroxide (R03222, EC 1.3.3.4). Catalysed by protoporphyrinogen/coproporphyrinogen III oxidase: hemY_[H] (TVNIR_0100).
Step 10: Protoporphyrin <=> Heme. Protoporphyrin + Fe2+ <=> Heme + 2 H+ (R00310, EC 4.98.1.1). Catalysed by protoporphyrin/coproporphyrin ferrochelatase: hemH_[H] (TVNIR_3548).

[Glycolysis (Embden-Meyerhof pathway), glucose => pyruvate (module M00001, complete in this genome)]
Step 1: alpha-D-Glucose <=> alpha-D-Glucose 6-phosphate. ATP + alpha-D-Glucose <=> ADP + alpha-D-Glucose 6-phosphate (R01786, EC 2.7.1.2). Catalysed by glucokinase: glk_[H] (TVNIR_2210).
Step 2: alpha-D-Glucose 6-phosphate <=> D-Fructose 6-phosphate (R13199, EC 5.3.1.9). Catalysed by glucose-6-phosphate isomerase: pgi1_[H] (TVNIR_2808).
Step 3: D-Fructose 6-phosphate <=> D-Fructose 1,6-bisphosphate. ATP + D-Fructose 6-phosphate <=> ADP + D-Fructose 1,6-bisphosphate (R00756, EC 2.7.1.11). Catalysed by ATP-dependent phosphofructokinase / diphosphate-dependent phosphofructokinase: pfp_[H] (TVNIR_3623), pfkA_[H] (TVNIR_3771).
Step 4: D-Fructose 1,6-bisphosphate <=> Glycerone phosphate + D-Glyceraldehyde 3-phosphate (R01068, EC 4.1.2.13). Catalysed by fructose-bisphosphate aldolase, class I: TVNIR_3070; fructose-bisphosphate aldolase, class II: fba_[H] (TVNIR_0344).
Step 5: Glycerone phosphate <=> D-Glyceraldehyde 3-phosphate. D-Glyceraldehyde 3-phosphate <=> Glycerone phosphate (R01015, EC 5.3.1.1). Catalysed by triosephosphate isomerase (TIM): tpiA_[H] (TVNIR_3128).
Step 6: D-Glyceraldehyde 3-phosphate <=> 3-Phospho-D-glyceroyl phosphate. D-Glyceraldehyde 3-phosphate + Orthophosphate + NAD+ <=> 3-Phospho-D-glyceroyl phosphate + NADH + H+ (R01061, EC 1.2.1.12). Catalysed by glyceraldehyde 3-phosphate dehydrogenase (phosphorylating): gapA_[H] (TVNIR_0341).
Step 7: 3-Phospho-D-glyceroyl phosphate <=> 3-Phospho-D-glycerate. ATP + 3-Phospho-D-glycerate <=> ADP + 3-Phospho-D-glyceroyl phosphate (R01512, EC 2.7.2.3). Catalysed by phosphoglycerate kinase: pgk_[H] (TVNIR_0342).
Step 8: 3-Phospho-D-glycerate <=> 2-Phospho-D-glycerate. 2-Phospho-D-glycerate <=> 3-Phospho-D-glycerate (R01518, EC 5.4.2.12). Catalysed by 2,3-bisphosphoglycerate-independent phosphoglycerate mutase: gpmI_[H] (TVNIR_3846).
Step 9: 2-Phospho-D-glycerate <=> Phosphoenolpyruvate. 2-Phospho-D-glycerate <=> Phosphoenolpyruvate + H2O (R00658, EC 4.2.1.11). Catalysed by enolase 1/2/3: eno_[H] (TVNIR_1888).
Step 10: Phosphoenolpyruvate <=> Pyruvate. ATP + Pyruvate <=> ADP + Phosphoenolpyruvate (R00200, EC 2.7.1.40). Catalysed by pyruvate kinase: pykA_[H] (TVNIR_0343), pyk_[H] (TVNIR_0987).

[Cobalamin biosynthesis, cobyrinate a,c-diamide => cobalamin (module M00122, complete in this genome)]
Step 1: Cob(II)yrinate a,c diamide <=> Adenosyl cobyrinate a,c diamide. 2 ATP + 2 Cob(II)yrinate a,c diamide + [Reduced NADPH---hemoprotein reductase] <=> 2 Triphosphate + 2 Adenosyl cobyrinate a,c diamide + [Oxidized NADPH---hemoprotein reductase] (R12184, EC 2.5.1.17). Catalysed by cob(I)alamin adenosyltransferase: cobO_[H] (TVNIR_3492).
Step 2: Adenosyl cobyrinate a,c diamide <=> Adenosyl cobyrinate hexaamide. Adenosyl cobyrinate a,c diamide + 4 L-Glutamine + 4 ATP + 4 H2O <=> Adenosyl cobyrinate hexaamide + 4 L-Glutamate + 4 Orthophosphate + 4 ADP (R05225, EC 6.3.5.10). Catalysed by adenosylcobyric acid synthase: cobQ_[H] (TVNIR_3489).
Step 3: Adenosyl cobyrinate hexaamide <=> Adenosyl cobinamide. ATP + Adenosyl cobyrinate hexaamide + (R)-1-Aminopropan-2-ol <=> ADP + Orthophosphate + Adenosyl cobinamide (R07302, EC 6.3.1.10). Catalysed by cobalamin biosynthesis protein CobC: cobC_[H] (TVNIR_3490); adenosylcobinamide-phosphate synthase: cobD_[H] (TVNIR_3491).
Step 4: Adenosyl cobinamide <=> Adenosyl cobinamide phosphate. Adenosyl cobinamide + ATP <=> Adenosyl cobinamide phosphate + ADP (R05221, EC 2.7.1.156). Catalysed by adenosylcobinamide kinase / adenosylcobinamide-phosphate guanylyltransferase: cobP_[H] (TVNIR_3488). Alternatively: Adenosyl cobinamide + GTP <=> Adenosyl cobinamide phosphate + GDP (R06558, EC 2.7.1.156). Catalysed by adenosylcobinamide kinase / adenosylcobinamide-phosphate guanylyltransferase: cobP_[H].
  Alternative to steps 3-4: Adenosyl cobyrinate hexaamide <=> Adenosyl cobinamide phosphate. Adenosyl cobyrinate hexaamide + D-1-Aminopropan-2-ol O-phosphate + ATP <=> Adenosyl cobinamide phosphate + ADP + Orthophosphate (R06529, EC 6.3.1.10). Catalysed by cobalamin biosynthesis protein CobC: cobC_[H]; adenosylcobinamide-phosphate synthase: cobD_[H].
Step 5: Adenosyl cobinamide phosphate <=> Adenosine-GDP-cobinamide. Adenosyl cobinamide phosphate + GTP <=> Adenosine-GDP-cobinamide + Diphosphate (R05222, EC 2.7.7.62). Catalysed by adenosylcobinamide kinase / adenosylcobinamide-phosphate guanylyltransferase: cobP_[H].
Step 6: New starting compound: Dimethylbenzimidazole <=> N1-(5-Phospho-alpha-D-ribosyl)-5,6-dimethylbenzimidazole. Nicotinate D-ribonucleotide + Dimethylbenzimidazole <=> Nicotinate + N1-(5-Phospho-alpha-D-ribosyl)-5,6-dimethylbenzimidazole + H+ (R04148, EC 2.4.2.21). Catalysed by nicotinate-nucleotide--dimethylbenzimidazole phosphoribosyltransferase: cobT_[H] (TVNIR_3487).
Step 7: N1-(5-Phospho-alpha-D-ribosyl)-5,6-dimethylbenzimidazole <=> alpha-Ribazole. N1-(5-Phospho-alpha-D-ribosyl)-5,6-dimethylbenzimidazole + H2O <=> alpha-Ribazole + Orthophosphate (R04594, EC 3.1.3.73). Catalysed by alpha-ribazole phosphatase: TVNIR_0467, TVNIR_3486.
Step 8: Adenosine-GDP-cobinamide + alpha-Ribazole <=> Cobamide coenzyme. Cobamide coenzyme + GMP <=> Adenosine-GDP-cobinamide + alpha-Ribazole (R05223, EC 2.7.8.26). Catalysed by adenosylcobinamide-GDP ribazoletransferase: cobS_[H] (TVNIR_3485).
